A KEGG organism pathway
Organism: Candidatus Velamenicoccus archaeovorus (Prokaryotes > Bacteria > Omnitrophota > Velamenicoccus)
Projected from a reference pathway through KEGG orthologs, so not all of it need apply to this organism.
Only part of this genome's gene assignments is listed here.

[Reactions]
Hydrogen sulfide => L-Cysteine. O-Acetyl-L-serine + Hydrogen sulfide <=> L-Cysteine + Acetate (R00897, EC 2.5.1.47). Catalysed by cysteine synthase: BU251_06615.

This pathway is Sulfur cycle - Candidatus Velamenicoccus archaeovorus.
KEGG pathway vai01320
Class: Pathway map

[Modules complete in this genome]
Cysteine biosynthesis, serine => cysteine (M00021)
